One subsystem of gly_ana (SBRG/MetPath), a genome-scale metabolic model of Escherichia coli str. K-12 substr. MG1655: 112 reactions and 82 genes.

1. Silver transport out via proton antiport
   Silver [cytosol] + H+ [extracellular space] → H+ [cytosol] + Silver [extracellular space]
   Genes: cusC [b0572] and cusF [b0573] and cusB [b0574] and cusA [b0575]

2. Aerobactin reductase
   2 Aerobactin + FADH2 → 2 Aerobactin minus Fe3 + FAD + 2 Fe2+ + 2 H+  (cytosol)

3. Aerobactin secretion (to periplasm)
   Aerobactin minus Fe3 [cytosol] + H+ [periplasm] → H+ [cytosol] + Aerobactin minus Fe3 [periplasm]

4. Iron (Fe+2) transport out via proton antiport (periplasm)
   Fe2+ [cytosol] + H+ [periplasm] → H+ [cytosol] + Fe2+ [periplasm]
   Genes: fieF [b3915]

5. Iron (II) transport via ABC system (periplasm)
   ATP [cytosol] + H2O [cytosol] + Fe2+ [periplasm] → ADP [cytosol] + Fe2+ [cytosol] + H+ [cytosol] + Phosphate [cytosol]
   Genes: feoB [b3409]

6. Iron (II) transport in via proton symport (periplasm)
   Fe2+ [periplasm] + H+ [periplasm] → Fe2+ [cytosol] + H+ [cytosol]
   Genes: mntH [b2392]

7. Iron (+2) transport in via permease (no H+)
   Fe2+ [periplasm] → Fe2+ [cytosol]
   Genes: zupT [b3040]

8. Ferroxidase, EC 1.16.3.1
   4 Fe2+ + 4 H+ + O2 → 4 Fe3+ + 2 H2O  (periplasm)
   Genes: cueO [b0123]

9. Iron (III) transport via ABC system (periplasm to cytoplasm), EC 3.6.3.30
   ATP [cytosol] + H2O [cytosol] + Fe3+ [periplasm] → ADP [cytosol] + Fe3+ [cytosol] + H+ [cytosol] + Phosphate [cytosol]

10. Aerobactin reductase
   2 Aerobactin + Reduced FMN → 2 Aerobactin minus Fe3 + 2 Fe2+ + FMN + 2 H+  (cytosol)

11. Aerobactin reductase
   2 Aerobactin + Reduced riboflavin → 2 Aerobactin minus Fe3 + 2 Fe2+ + 2 H+ + Riboflavin  (cytosol)

12. Aerobactin Fe-loading reaction (spontaneous)
   Aerobactin minus Fe3 + Fe3+ → Aerobactin  (extracellular space)
   Genes: none (spontaneous)

13. Calcium (Ca+2) transport out via proton antiport (periplasm)
   Calcium [cytosol] + H+ [periplasm] → H+ [cytosol] + Calcium [periplasm]
   Genes: chaA [b1216]

14. Calcium / sodium antiporter (1:1)
   Calcium [cytosol] + Sodium [periplasm] ⇌ Sodium [cytosol] + Calcium [periplasm]
   Genes: yrbG [b3196]

15. Chloride transport out via proton antiport (2:1) (periplasm)
   H+ [cytosol] + 2 Chloride [periplasm] → 2 Chloride [cytosol] + H+ [periplasm]
   Genes: clcA [b0155] or clcB [b1592]

16. Coprogen(Fe(III)) reductase
   2 Coprogen + FADH2 → 2 Coprogen unloaded (no Fe(III)) + FAD + 2 Fe2+ + 2 H+  (cytosol)

17. Coprogen unloaded secretion
   Coprogen unloaded (no Fe(III)) [cytosol] + H+ [periplasm] → H+ [cytosol] + Coprogen unloaded (no Fe(III)) [periplasm]

18. Coprogen unloaded secretion (extracellular)
   Coprogen unloaded (no Fe(III)) [periplasm] + H+ [periplasm] → H+ [cytosol] + Coprogen unloaded (no Fe(III)) [extracellular space]

19. Coprogen Fe-loading reaction (spontaneaous)
   Coprogen unloaded (no Fe(III)) + Fe3+ → Coprogen  (extracellular space)
   Genes: none (spontaneous)

20. Coprogen(Fe(III)) reductase
   2 Coprogen + Reduced FMN → 2 Coprogen unloaded (no Fe(III)) + 2 Fe2+ + FMN + 2 H+  (cytosol)

21. Coprogen(Fe(III)) reductase
   2 Coprogen + Reduced riboflavin → 2 Coprogen unloaded (no Fe(III)) + 2 Fe2+ + 2 H+ + Riboflavin  (cytosol)

22. Copper (Cu +1) ABC transporter (periplasm), EC 3.6.3.54
   ATP [cytosol] + Cu+ [cytosol] + H2O [cytosol] → ADP [cytosol] + H+ [cytosol] + Phosphate [cytosol] + Cu+ [periplasm]
   Genes: copA [b0484]

23. Cuprous Oxidase (Cu+1), EC 1.16.3
   4 Cu+ + 4 H+ + O2 → 4 Cu2+ + 2 H2O  (periplasm)
   Genes: cueO [b0123]

24. Copper transport in via permease (no H+)
   Cu2+ [periplasm] → Cu2+ [cytosol]
   Genes: zupT [b3040]

25. Copper (Cu+2) ABC transporter (periplasm), EC 3.6.3, 3.6.3.4
   ATP [cytosol] + Cu2+ [cytosol] + H2O [cytosol] → ADP [cytosol] + H+ [cytosol] + Phosphate [cytosol] + Cu2+ [periplasm]
   Genes: zntA [b3469]

26. Cyanide sulfurtransferase (periplasmic), EC 2.8.1.1
   Hydrogen cyanide + Thiosulfate → H+ + Sulfite + Thiocyanate  (periplasm)
   Genes: pspE [b1308]

27. FMNH2-dependent monooxygenase, EC 1.14.14.5
   Reduced FMN + Isethionic acid + O2 → FMN + Glycolaldehyde + H+ + H2O + Sulfite  (cytosol)
   Genes: ssuD [b0935]

28. FMNH2-dependent monooxygenase (methanesulfonate), EC 1.14.14.34, 1.14.14.5, 1.14.14.
   Reduced FMN + Methanesulfonate + O2 → Formaldehyde + FMN + H+ + H2O + Sulfite  (cytosol)
   Genes: ssuD [b0935]

29. FMNH2-dependent monooxygenase (ethanesulfonate)
   Ethanesulfonate + Reduced FMN + O2 → Acetaldehyde + FMN + H+ + H2O + Sulfite  (cytosol)
   Genes: ssuD [b0935]

30. FMNH2-dependent monooxygenase (butanesulfonate), EC 1.14.14.5
   Butanesulfonate + Reduced FMN + O2 → Butanal + FMN + H+ + H2O + Sulfite  (cytosol)
   Genes: ssuD [b0935]

31. FMNH2-dependent monooxygenase (sulfoacetate)
   Reduced FMN + O2 + Sulfoacetate → FMN + Glyoxylate + H+ + H2O + Sulfite  (cytosol)
   Genes: ssuD [b0935]

32. Iron transport from ferric-dicitrate via ABC system (periplasm)
   ATP [cytosol] + H2O [cytosol] + Fe(III)dicitrate [periplasm] → ADP [cytosol] + 2 Citrate [cytosol] + Fe3+ [cytosol] + H+ [cytosol] + Phosphate [cytosol]
   Genes: fecB [b4290] and fecC [b4289] and fecD [b4288] and fecE [b4287]

33. Ferric 2,3-dihydroxybenzoylserine transport via ABC system (periplasm)
   ATP [cytosol] + H2O [cytosol] + Ferric 2,3-dihydroxybenzoylserine [periplasm] → ADP [cytosol] + Ferric 2,3-dihydroxybenzoylserine [cytosol] + H+ [cytosol] + Phosphate [cytosol]
   Genes: fepB [b0592] and fepC [b0588] and fepD [b0590] and fepG [b0589]

34. Release of Fe(III) from ferric 2,3-dihydroxybenzoylserine
   Ferric 2,3-dihydroxybenzoylserine → 2,3-dihydroxybenzoylserine + Fe3+  (cytosol)

35. Ferric-dicitrate transport via ABC system (periplasm)
   ATP [cytosol] + H2O [cytosol] + Fe(III)hydroxamate [periplasm] → ADP [cytosol] + Fe(III)hydroxamate [cytosol] + H+ [cytosol] + Phosphate [cytosol]
   Genes: fhuB [b0153] and fhuC [b0151] and fhuD [b0152]

36. Fe(III)hydroxamate reductase
   FADH2 + 2 Fe(III)hydroxamate → FAD + 2 Fe2+ + 2 Fe(III)hydoxamate, unloaded + 2 H+  (cytosol)

37. Fe(III)hydroxamate unloaded secretion
   Fe(III)hydoxamate, unloaded [cytosol] + H+ [periplasm] → H+ [cytosol] + Fe(III)hydoxamate, unloaded [periplasm]

38. Fe(III)hydroxamate unloaded secretion (extracellular)
   Fe(III)hydoxamate, unloaded [periplasm] + H+ [periplasm] → H+ [cytosol] + Fe(III)hydoxamate, unloaded [extracellular space]

39. Fe(III) hydroxamate Fe-loading reaction (spontaneaous)
   Fe3+ + Fe(III)hydoxamate, unloaded → Fe(III)hydroxamate  (extracellular space)
   Genes: none (spontaneous)

40. Fe(III)hydroxamate reductase
   2 Fe(III)hydroxamate + Reduced FMN → 2 Fe2+ + 2 Fe(III)hydoxamate, unloaded + FMN + 2 H+  (cytosol)

41. Fe(III)hydroxamate reductase
   2 Fe(III)hydroxamate + Reduced riboflavin → 2 Fe2+ + 2 Fe(III)hydoxamate, unloaded + 2 H+ + Riboflavin  (cytosol)

42. Ferrichrome transport via ABC system (periplasm), EC 3.6.3.34
   ATP [cytosol] + H2O [cytosol] + Ferrichrome [periplasm] → ADP [cytosol] + Ferrichrome [cytosol] + H+ [cytosol] + Phosphate [cytosol]
   Genes: fhuB [b0153] and fhuC [b0151] and fhuD [b0152]

43. Ferrichrome reductase
   FADH2 + 2 Ferrichrome → FAD + 2 Fe2+ + 2 Ferrichrome minus Fe(III) + 2 H+  (cytosol)

44. Ferrichrome (minus Fe) secretion (to periplasm)
   Ferrichrome minus Fe(III) [cytosol] + H+ [periplasm] → H+ [cytosol] + Ferrichrome minus Fe(III) [periplasm]

45. Ferrichrome (minus Fe) secretion (to extracellular)
   Ferrichrome minus Fe(III) [periplasm] + H+ [periplasm] → H+ [cytosol] + Ferrichrome minus Fe(III) [extracellular space]

46. Ferrichrome Fe(III)-loading reaction (spontaneous)
   Fe3+ + Ferrichrome minus Fe(III) → Ferrichrome  (extracellular space)
   Genes: none (spontaneous)

47. Ferrichrome reductase
   2 Ferrichrome + Reduced FMN → 2 Fe2+ + 2 Ferrichrome minus Fe(III) + FMN + 2 H+  (cytosol)

48. Ferrichrome reductase
   2 Ferrichrome + Reduced riboflavin → 2 Fe2+ + 2 Ferrichrome minus Fe(III) + 2 H+ + Riboflavin  (cytosol)

49. Fe-enterobactin transport via ABC system (periplasm), EC 3.6.3.34
   ATP [cytosol] + H2O [cytosol] + Fe-enterobactin [periplasm] → ADP [cytosol] + Fe-enterobactin [cytosol] + H+ [cytosol] + Phosphate [cytosol]
   Genes: fepB [b0592] and fepC [b0588] and fepD [b0590] and fepG [b0589]

50. Enterochelin Esterase (Fe containing)
   Fe-enterobactin + 3 H2O → 3 2,3-dihydroxybenzoylserine + Fe3+ + 3 H+  (cytosol)
   Genes: fes [b0585]

51. Fe-enterobactin reduction (Fe(III)-unloading)
   FADH2 + 2 Fe-enterobactin → 2 Enterochelin + FAD + 2 Fe2+ + 2 H+  (cytosol)

52. Enterochelin Esterase, EC 3.1.1
   Enterochelin + 3 H2O → 3 2,3-dihydroxybenzoylserine + 3 H+  (cytosol)
   Genes: fes [b0585]

53. Fe-enterobactin reduction (Fe(III)-unloading)
   2 Fe-enterobactin + Reduced FMN → 2 Enterochelin + 2 Fe2+ + FMN + 2 H+  (cytosol)

54. Fe-enterobactin reduction (Fe(III)-unloading)
   2 Fe-enterobactin + Reduced riboflavin → 2 Enterochelin + 2 Fe2+ + 2 H+ + Riboflavin  (cytosol)

55. Enterochelin transport (secretion periplasm)
   Enterochelin [periplasm] + H+ [periplasm] → H+ [cytosol] + Enterochelin [extracellular space]
   Genes: tolC [b3035]

56. Enterobactin Fe(III) binding (spontaneous)
   Enterochelin + Fe3+ → Fe-enterobactin  (extracellular space)
   Genes: none (spontaneous)

57. Ferroxamine transport via ABC system (periplasm)
   ATP [cytosol] + H2O [cytosol] + Ferroxamine [periplasm] → ADP [cytosol] + Ferroxamine [cytosol] + H+ [cytosol] + Phosphate [cytosol]
   Genes: fhuB [b0153] and fhuC [b0151] and fhuD [b0152]

58. Ferroxamine reductase
   FADH2 + 2 Ferroxamine → FAD + 2 Fe2+ + 2 Ferroxamine minus Fe(3) + 2 H+  (cytosol)
   Genes: fhuF [b4367]

59. Ferroxamine (minus Fe3) secretion (to periplasm)
   Ferroxamine minus Fe(3) [cytosol] + H+ [periplasm] → H+ [cytosol] + Ferroxamine minus Fe(3) [periplasm]

60. Ferroxamine (minus Fe3) secretion (to extracellular)
   Ferroxamine minus Fe(3) [periplasm] + H+ [periplasm] → H+ [cytosol] + Ferroxamine minus Fe(3) [extracellular space]

61. Ferroxamine Fe3-loading reaction (spontaneous)
   Fe3+ + Ferroxamine minus Fe(3) → Ferroxamine  (extracellular space)
   Genes: none (spontaneous)

62. Ferroxamine reductase
   2 Ferroxamine + Reduced FMN → 2 Fe2+ + 2 Ferroxamine minus Fe(3) + FMN + 2 H+  (cytosol)
   Genes: fhuF [b4367]

63. Ferroxamine reductase
   2 Ferroxamine + Reduced riboflavin → 2 Fe2+ + 2 Ferroxamine minus Fe(3) + 2 H+ + Riboflavin  (cytosol)
   Genes: fhuF [b4367]

64. Hydrogen sulfide oxidation
   Hydrogen sulfide + 2 O2 → 2 H+ + Sulfate  (cytosol)

65. Mercury (Hg+2) ABC transporter (periplasm)
   ATP [cytosol] + H2O [cytosol] + Hg2+ [cytosol] → ADP [cytosol] + H+ [cytosol] + Phosphate [cytosol] + Hg2+ [periplasm]
   Genes: zntA [b3469]

66. Mercury (Hg+2) transport out via proton antiport (periplasm)
   Hg2+ [cytosol] + H+ [periplasm] → H+ [cytosol] + Hg2+ [periplasm]
   Genes: fieF [b3915]

67. Magnesium (Mg+2) transport in/out via proton antiport (periplasm)
   2 H+ [cytosol] + Magnesium [periplasm] ⇌ Magnesium [cytosol] + 2 H+ [periplasm]

68. Magnesium (+2) transport in via diffusion
   Magnesium [periplasm] → Magnesium [cytosol]
   Genes: corA [b3816]

69. Magnesium (Mg+2) ABC transporter (ubtake, periplasm), EC 3.6.3.2
   ATP [cytosol] + H2O [cytosol] + Magnesium [periplasm] → ADP [cytosol] + H+ [cytosol] + Magnesium [cytosol] + Phosphate [cytosol]
   Genes: mgtA [b4242]

70. Molybdate transport via ABC system (periplasm), EC 3.6.3.29
   ATP [cytosol] + H2O [cytosol] + Molybdate [periplasm] → ADP [cytosol] + H+ [cytosol] + Molybdate [cytosol] + Phosphate [cytosol]
   Genes: (modA [b0763] and modB [b0764] and modC [b0765]) or (cysA [b2422] and cysU [b2424] and cysW [b2423] and sbp [b3917]) or (cysA [b2422] and cysP [b2425] and cysU [b2424] and cysW [b2423])

71. Nitrious oxide transport (diffusion)
   Nitrous oxide [periplasm] ⇌ Nitrous oxide [cytosol]
   Genes: none (spontaneous)

72. Sodium proton antiporter (H:NA is 1.5) (periplasm)
   2 Sodium [cytosol] + 3 H+ [periplasm] → 3 H+ [cytosol] + 2 Sodium [periplasm]
   Genes: nhaB [b1186]

73. Sodium proton antiporter (H:NA is 2) (periplasm)
   Sodium [cytosol] + 2 H+ [periplasm] → 2 H+ [cytosol] + Sodium [periplasm]
   Genes: nhaA [b0019]

74. Sodium transport out via proton antiport (cytoplasm to periplasm)
   Sodium [cytosol] + H+ [periplasm] → H+ [cytosol] + Sodium [periplasm]
   Genes: mdfA [b0842] or chaA [b1216]

75. Ammonia reversible transport (periplasm)
   Ammonium [periplasm] ⇌ Ammonium [cytosol]
   Genes: amtB [b0451] (can also be spontaneous)

76. NO transport (diffusion)
   Nitric oxide [periplasm] ⇌ Nitric oxide [cytosol]
   Genes: none (spontaneous)

77. O2 transport via diffusion (periplasm)
   O2 [periplasm] ⇌ O2 [cytosol]
   Genes: none (spontaneous)

78. Phosphate reversible transport via symport (periplasm)
   H+ [periplasm] + Phosphate [periplasm] ⇌ H+ [cytosol] + Phosphate [cytosol]
   Genes: pitB [b2987] or pitA [b3493]

79. Phosphate transport via ABC system (uptake, periplasm), EC 3.6.3.27
   ATP [cytosol] + H2O [cytosol] + Phosphate [periplasm] → ADP [cytosol] + H+ [cytosol] + 2 Phosphate [cytosol]
   Genes: pstA [b3726] and pstB [b3725] and pstC [b3727] and pstS [b3728]

80. Selenate transport via proton symport (periplasm)
   2 H+ [periplasm] + Selenate [periplasm] → 2 H+ [cytosol] + Selenate [cytosol]
   Genes: cysA [b2422] and cysP [b2425] and cysU [b2424] and cysW [b2423]

81. Selenate reductase
   Menaquinol 8 + Selenate → H2O + Menaquinone 8 + Selenite  (cytosol)
   Genes: ynfE [b1587] and ynfF [b1588] and ynfG [b1589] and ynfH [b1590]

82. Selenate glutathione reductase
   4 Reduced glutathione + 2 H+ + Selenite → Selenodiglutathione + Oxidized glutathione + 3 H2O  (cytosol)

83. Selenate glutathione reductase II
   Selenodiglutathione + H+ + NADPH → Glutathiolselenolate + Reduced glutathione + NADP+  (cytosol)

84. Selenate glutathione reductase III
   Glutathiolselenolate + NADPH → Reduced glutathione + NADP+ + Selenide  (cytosol)

85. Arsenate reductase, EC 1.20.4.1
   Arsenate + 2 Reduced glutathione → Arsenite + Oxidized glutathione + H2O  (cytosol)
   Genes: arsC [b3503] and grxB [b1064]

86. Selenite transport via proton symport (periplasm)
   H+ [periplasm] + Selenite [periplasm] → H+ [cytosol] + Selenite [cytosol]
   Genes: cysA [b2422] and cysP [b2425] and cysU [b2424] and cysW [b2423]

87. SO2 transport via diffusion (periplasm)
   Sulfur dioxide [periplasm] ⇌ Sulfur dioxide [cytosol]
   Genes: none (spontaneous)

88. Sulfate transport in via proton symport (periplasm to cytoplasm)
   H+ [periplasm] + Sulfate [periplasm] → H+ [cytosol] + Sulfate [cytosol]
   Genes: dauA [b1206]

89. Sulfate transport via ABC system (periplasm), EC 3.6.3.25
   ATP [cytosol] + H2O [cytosol] + Sulfate [periplasm] → ADP [cytosol] + H+ [cytosol] + Phosphate [cytosol] + Sulfate [cytosol]
   Genes: (cysA [b2422] and cysP [b2425] and cysU [b2424] and cysW [b2423]) or (modA [b0763] and modB [b0764] and modC [b0765]) or (cysA [b2422] and cysU [b2424] and cysW [b2423] and sbp [b3917])

90. Thiosulfate transport via ABC system (periplasm), EC 3.6.3.25
   ATP [cytosol] + H2O [cytosol] + Thiosulfate [periplasm] → ADP [cytosol] + H+ [cytosol] + Phosphate [cytosol] + Thiosulfate [cytosol]
   Genes: (cysA [b2422] and cysP [b2425] and cysU [b2424] and cysW [b2423]) or (cysA [b2422] and cysU [b2424] and cysW [b2423] and sbp [b3917])

91. Tungstate transport via ABC system (periplasm), EC 3.6.3.55
   ATP [cytosol] + H2O [cytosol] + Tungstate [periplasm] → ADP [cytosol] + H+ [cytosol] + Phosphate [cytosol] + Tungstate [cytosol]
   Genes: modA [b0763] and modB [b0764] and modC [b0765]

92. Cadmium (Cd+2) ABC transporter (periplasm), EC 3.6.3.3, 3.6.3.46
   ATP [cytosol] + Cadmium [cytosol] + H2O [cytosol] → ADP [cytosol] + H+ [cytosol] + Phosphate [cytosol] + Cadmium [periplasm]
   Genes: zntA [b3469]

93. Cadmium (+2) transport in via permease (no H+)
   Cadmium [periplasm] → Cadmium [cytosol]
   Genes: zupT [b3040]

94. Cadmium (Cd+2) transport out via proton antiport (periplasm)
   Cadmium [cytosol] + H+ [periplasm] → H+ [cytosol] + Cadmium [periplasm]
   Genes: fieF [b3915] or zitB [b0752]

95. Cobalt (Co+2) ABC transporter (periplasm)
   ATP [cytosol] + Co2+ [cytosol] + H2O [cytosol] → ADP [cytosol] + H+ [cytosol] + Phosphate [cytosol] + Co2+ [periplasm]
   Genes: zntA [b3469]

96. Cobalt transport in via permease (no H+)
   Co2+ [periplasm] → Co2+ [cytosol]
   Genes: zupT [b3040] or corA [b3816]

97. Cobalt (Co+2) transport out via proton antiport (periplasm)
   Co2+ [cytosol] + H+ [periplasm] → H+ [cytosol] + Co2+ [periplasm]
   Genes: zitB [b0752] or fieF [b3915]

98. Potassium ABC transporter (periplasm), EC 3.6.3.10, 3.6.3.12
   ATP [cytosol] + H2O [cytosol] + Potassium [periplasm] → ADP [cytosol] + H+ [cytosol] + Potassium [cytosol] + Phosphate [cytosol]
   Genes: (kdpA [b0698] and kdpB [b0697] and kdpC [b0696]) or (kdpA [b0698] and kdpB [b0697] and kdpC [b0696] and kdpF [b4513])

99. Potassium transport out via proton antiport (periplasm)
   Potassium [cytosol] + H+ [periplasm] → H+ [cytosol] + Potassium [periplasm]
   Genes: chaA [b1216] or mdfA [b0842] or kefB [b3350] or kefC [b0047]

100. Potassium transport in via proton symport (periplasm)
   H+ [periplasm] + Potassium [periplasm] → H+ [cytosol] + Potassium [cytosol]
   Genes: (sapD [b1291] and trkA [b3290] and trkH [b3849]) or kch [b1250] or (sapD [b1291] and trkA [b3290] and trkG [b1363]) or kup [b3747]

101. Manganese (Mn+2) transport out via proton antiport (periplasm)
   Mn2+ [cytosol] + H+ [periplasm] → H+ [cytosol] + Mn2+ [periplasm]
   Genes: fieF [b3915] or zitB [b0752]

102. Manganese transport in via permease (no H+)
   Mn2+ [periplasm] → Mn2+ [cytosol]
   Genes: zupT [b3040]

103. Nickle (Ni+2) ABC transporter (periplasm), EC 3.6.3.24
   ATP [cytosol] + H2O [cytosol] + Nickel [cytosol] → ADP [cytosol] + H+ [cytosol] + Phosphate [cytosol] + Nickel [periplasm]
   Genes: zntA [b3469]

104. Nickel (+2) transport in via permease (no H+)
   Nickel [periplasm] → Nickel [cytosol]
   Genes: corA [b3816]

105. Nickle (Ni+2) transport out via proton antiport (periplasm)
   Nickel [cytosol] + H+ [periplasm] → H+ [cytosol] + Nickel [periplasm]
   Genes: fieF [b3915] or zitB [b0752]

106. Nickel transport via ABC system (uptake, periplasm), EC 3.6.3.24
   ATP [cytosol] + H2O [cytosol] + Nickel [periplasm] → ADP [cytosol] + H+ [cytosol] + Nickel [cytosol] + Phosphate [cytosol]
   Genes: (nikA [b3476] and nikB [b3477] and nikC [b3478] and nikD [b3479] and nikE [b3480]) or mgtA [b4242]

107. Nitrite transport in via proton symport, reversible (periplasm)
   H+ [periplasm] + Nitrite [periplasm] ⇌ H+ [cytosol] + Nitrite [cytosol]
   Genes: nirC [b3367] or narK [b1223]

108. Nitrate transport in via nitrite antiport (periplasm)
   Nitrite [cytosol] + Nitrate [periplasm] → Nitrate [cytosol] + Nitrite [periplasm]
   Genes: narK [b1223] or narU [b1469]

109. Zinc (Zn+2) ABC transporter, efflux (periplasm), EC 3.6.3.5
   ATP [cytosol] + H2O [cytosol] + Zinc [cytosol] → ADP [cytosol] + H+ [cytosol] + Phosphate [cytosol] + Zinc [periplasm]
   Genes: zntA [b3469]

110. Zinc transport in via permease (no H+)
   Zinc [periplasm] → Zinc [cytosol]
   Genes: zupT [b3040]

111. Zinc (Zn+2) transport out via proton antiport (periplasm)
   Zinc [cytosol] + H+ [periplasm] → H+ [cytosol] + Zinc [periplasm]
   Genes: fieF [b3915] or zitB [b0752]

112. Zinc (Zn+2) transport via ABC system (periplasm), EC 3.6.3.5
   ATP [cytosol] + H2O [cytosol] + Zinc [periplasm] → ADP [cytosol] + H+ [cytosol] + Phosphate [cytosol] + Zinc [cytosol]
   Genes: znuA [b1857] and znuB [b1859] and znuC [b1858]

Subsystem: Inorganic Ion Transport and Metabolism